A KEGG organism pathway
Organism: Streptomyces sp. 769 (Prokaryotes > Bacteria > Actinomycetota > Streptomyces)
Derived from the reference map by orthology, which does not show that the pathway is active here.

## Interactions and regulation (reference wiring, genes placed by orthology)
* Key: -> activation, -| inhibition, => induced expression, =| repressed expression, --- binding, -+- dissociation, ..> indirect effect, -/- lost interaction, ... state change.
* GZL_08034 [narL]/GZL_00595 [narL] => GZL_08664 [narJ]
* Orthophosphate is linked to GZL_04101 [senX3] (relation type not given)
* GZL_04101 [senX3] -> GZL_04100 [regX3] (phosphorylation)
* GZL_04100 [regX3] => GZL_00863 [ALP]; GZL_04178 [pstS]/GZL_07124 [pstS]; GZL_04101 [senX3]
* Potassium cation -> GZL_08788 [kdpD] group (GZL_08788 [kdpD], GZL_08794 [kdpD], GZL_00906 [kdpD], GZL_02853 [kdpD])
* GZL_08788 [kdpD] group -> GZL_02852 [kdpE] (phosphorylation)
* GZL_02852 [kdpE] => GZL_08793 [kdpA]/GZL_02859 [kdpA]; GZL_08502 [kdpB]/GZL_08792 [kdpB]/GZL_02858 [kdpB]; GZL_02857 [kdpC]
* GZL_03578 [desK]/GZL_06206 [desK] -> GZL_03577 [desR]/GZL_06205 [desR] (phosphorylation)
* GZL_03288 [mprB]/GZL_03336 [mprB]/GZL_04131 [mprB] -> GZL_03289 [mprA]/GZL_03335 [mprA]/GZL_04132 [mprA] (phosphorylation)
* GZL_03289 [mprA]/GZL_03335 [mprA]/GZL_04132 [mprA] => GZL_04542 [pepD]/GZL_03559 [pepD]/GZL_04133 [pepD]
* CO is linked to GZL_08562 [devS]/GZL_00373 [devS]/GZL_04607 [devS] (relation type not given)
* GZL_08562 [devS]/GZL_00373 [devS]/GZL_04607 [devS] -> GZL_00374 [devR]/GZL_04746 [devR]/GZL_08561 [devR] (phosphorylation)
* Nitric oxide is linked to GZL_08562 [devS]/GZL_00373 [devS]/GZL_04607 [devS] (relation type not given)
* Oxygen is linked to GZL_09126 [prrB] (relation type not given)
* GZL_09126 [prrB] -> GZL_09125 [prrA] (phosphorylation)
* GZL_03775 [mtrB] group (GZL_03775 [mtrB], GZL_02052 [mtrB], GZL_05449 [mtrB], GZL_05573 [mtrB]) -> GZL_05448 [mtrA] (phosphorylation)
* GZL_05448 [mtrA] => GZL_04679 [dnaA]
* GZL_03145 [glnD] -> GZL_03146 [glnB]

## Genes
* GZL_00863: putative streptomycin-6-phosphate phosphatase [K01077; EC 3.1.3.1]
* GZL_01449: hypothetical protein [K01113; EC 3.1.3.1]
* GZL_04101: putative PhoR [K07768; EC 2.7.13.3]
* GZL_04100: PhoP protein [K07776]
* GZL_04178: putative high-affinity phosphate-binding protein [K02040]
* GZL_07124: Phosphate-binding protein pstS 3 [K02040]
* GZL_03127: RNA polymerase C sigma 28 subunit C FliA/WhiG subfamily [K02405]
* GZL_08788: Osmosensitive K channel His kinase sensor [K07646; EC 2.7.13.3]
* GZL_08794: sensory histidine kinase in two-component regulatory system wtih KdpE [K07646; EC 2.7.13.3]
* GZL_00906: Osmosensitive K channel His kinase sensor [K07646; EC 2.7.13.3]
* GZL_02853: putative two-component system sensor kinase [K07646; EC 2.7.13.3]
* GZL_02852: putative two-component system response regulator [K07667]
* GZL_08793: potassium-transporting ATPase subunit A [K01546]
* GZL_02859: K -transporting ATPase C A subunit [K01546]
* GZL_08502: potassium-transporting ATPase subunit B [K01547; EC 7.2.2.6]
* GZL_08792: potassium-transporting ATPase subunit B [K01547; EC 7.2.2.6]
* GZL_02858: Potassium-transporting ATPase B chain [K01547; EC 7.2.2.6]
* GZL_02857: high-affinity potassium transport system [K01548]
* GZL_06604: cytochrome c oxidase subunit XV assembly protein [K02259; EC 1.17.99.9]
* GZL_03288: sensor histidine kinase [K07653; EC 2.7.13.3]
* GZL_03336: periplasmic sensor signal transduction histidine kinase [K07653; EC 2.7.13.3]
* GZL_04131: putative two-component system sensor kinase [K07653; EC 2.7.13.3]
* GZL_03289: two-component system response regulator [K07669]
* GZL_03335: two-component systen response regulator [K07669]
* GZL_04132: two-component system response regulator [K07669]
* GZL_04542: peptidase S1 and S6 chymotrypsin/Hap [K08372; EC 3.4.21.-]
* GZL_03559: peptidase S1 and S6 chymotrypsin/Hap [K08372; EC 3.4.21.-]
* GZL_04133: protease [K08372; EC 3.4.21.-]
* GZL_03775: integral membrane sensor signal transduction histidine kinase [K07654; EC 2.7.13.3]
* GZL_02052: Sensor protein [K07654; EC 2.7.13.3]
* GZL_05449: integral membrane sensor signal transduction histidine kinase [K07654; EC 2.7.13.3]
* GZL_05573: histidine kinase [K07654; EC 2.7.13.3]
* GZL_05448: two component transcriptional regulator C winged helix family [K07670]
* GZL_04679: chromosomal replication initiation protein [K02313]
* GZL_09126: DNA-binding response regulator PrrA [K07655; EC 2.7.13.3]
* GZL_09125: two component transcriptional regulator C winged helix family [K07671]
* GZL_08205: hypothetical protein [K14188; EC 6.1.1.13]
* GZL_07463: D-alanyl-D-alanine dipeptidase [K08641; EC 3.4.13.22]
* GZL_02161: dipeptidase [K08641; EC 3.4.13.22]
* GZL_06274: hypothetical protein [K18353]
* GZL_00810: putative lantibiotic dehydratase [K20483; EC 3.13.2.4]
* GZL_05721: hypothetical protein [K20483; EC 3.13.2.4]
* GZL_07086: putative lantibiotic dehydratase [K20483; EC 3.13.2.4]
* GZL_05720: hypothetical protein [K20484; EC 3.13.2.4]
* GZL_07087: lantibiotic epidermin biosynthesis protein EpiC [K20484; EC 3.13.2.4]
* GZL_04818: Citrate lyase beta subunit [K01644; EC 4.1.3.34]
* GZL_02325: citrate lyase [K01644; EC 4.1.3.34]
* GZL_03434: malate dehydrogenase (oxaloacetate-decarboxylating) [K00027; EC 1.1.1.38]
* GZL_05508: NAD-dependent malic enzyme [K00027; EC 1.1.1.38]
* GZL_08291: UDP-glucose/GDP-mannose family dehydrogenase [K00066; EC 1.1.1.132]
* GZL_08034: two component LuxR family transcriptional regulator [K07684]
* GZL_00595: LuxR family two component transcriptional regulator [K07684]
* GZL_08664: nitrate reductase delta chain NarJ3 [K00373]
* GZL_03578: Two-component system sensor kinase [K07778; EC 2.7.13.3]
* GZL_06206: two-component system sensor kinase [K07778; EC 2.7.13.3]
* GZL_03577: Transcriptional regulatory protein desR [K07693]
* GZL_06205: two-component system response regulator [K07693]
* GZL_08562: GAF sensor signal transduction histidine kinase [K07682; EC 2.7.13.3]
* GZL_00373: putative two-component sensor [K07682; EC 2.7.13.3]
* GZL_04607: putative two-component system sensor kinase [K07682; EC 2.7.13.3]
* GZL_00374: luxR family two-component response regulator [K07695]
* GZL_04746: two-component system response regulator [K07695]
* GZL_08561: two component transcriptional regulator C LuxR family [K07695]
* GZL_03662: hypothetical protein [K02651]
* GZL_03670: hypothetical protein [K02279]
* GZL_03669: septum site-determining protein [K02282]
* GZL_03666: type II/IV secretion system protein [K02283; EC 7.4.2.8]
* GZL_04357: type II secretion system protein E [K02283; EC 7.4.2.8]
* GZL_06945: type II secretion system protein E [K02283; EC 7.4.2.8]
* GZL_03665: putative integral membrane protein [K12510]
* GZL_04356: integral membrane protein [K12510]
* GZL_06946: putative integral membrane protein [K12510]
* GZL_03664: integral membrane protein [K12511]
* GZL_06947: Type II secretion system F domain protein [K12511]
* GZL_03145: uridylyltransferase [K00990; EC 2.7.7.59]
* GZL_03146: nitrogen regulatory protein P-II [K04751]
* GZL_06316: Glutamine synthetase 2 [K01915; EC 6.3.1.2]
* GZL_06322: glutamine synthetase [K01915; EC 6.3.1.2]
* GZL_06287: glutamine synthetase catalytic region [K01915; EC 6.3.1.2]
* GZL_07066: Glutamate--ammonia ligase [K01915; EC 6.3.1.2]
* GZL_01941: putative glutamine synthetase [K01915; EC 6.3.1.2]
* GZL_02382: glutamine synthetase [K01915; EC 6.3.1.2]
* GZL_05376: acetyl-CoA acetyltransferase [K00626; EC 2.3.1.9]
* GZL_03349: beta-ketoadipyl CoA thiolase [K00626; EC 2.3.1.9]
* GZL_07424: acetyl-CoA acetyltransferase [K00626; EC 2.3.1.9]
* GZL_06168: beta-ketoadipyl CoA thiolase [K00626; EC 2.3.1.9]
* GZL_01214: acetyl-CoA acetyltransferase [K00626; EC 2.3.1.9]
* GZL_02024: thiolase [K00626; EC 2.3.1.9]
* GZL_03313: C4-dicarboxylate transporter [K11103]
* GZL_01815: aerobic C4-dicarboxylate transporter [K11103]
* GZL_01274: cytochrome C3-like protein [K06282; EC 1.12.99.6]
* GZL_01273: cytochrome C3-like protein [K06281; EC 1.12.99.6]
* GZL_04373: Transcriptional regulator [K10914]
* GZL_06521: transcriptional regulator with cyclic nucleotide-binding domain-containing protein [K10914]
* GZL_01789: putative transcriptional regulator with cyclic nucleotide-binding domain (CrP/Fnr-family) [K10914]
* GZL_02137: Crp family transcriptional regulator [K10914]
* GZL_03456: glutaminase [K01425; EC 3.5.1.2]
* GZL_04610: cytochrome oxidase subunit I [K00425; EC 7.1.1.7]
* GZL_04609: putative cytochrome D ubiquinol oxidase subunit II [K00426; EC 7.1.1.7]
* GZL_03383: putative protein-tyrosine phosphatase [K25307; EC 3.1.3.48]
* GZL_04626: protein-tyrosine-phosphatase [K25307; EC 3.1.3.48]
* GZL_09371: putative UDP-N-acetylglucosamine 2-epimerase [K01791; EC 5.1.3.14]
* GZL_00042: putative UDP-N-acetylglucosamine 2-epimerase [K01791; EC 5.1.3.14]
* GZL_08340: glycoside hydrolase family 5 [K01179; EC 3.2.1.4]

Name of this pathway: Two-component system - Streptomyces sp. 769
KEGG pathway stre02020
Class: Environmental Information Processing > Signal transduction

Two-component signal transduction systems enable bacteria to sense, respond, and adapt to changes in their environment or in their intracellular state. Each two-component system consists of a sensor protein-histidine kinase (HK) and a response regulator (RR). In the prototypical two-component pathway, the sensor HK phosphorylates its own conserved His residue in response to a signal(s) in the environment. Subsequently, the phosphoryl group of HK is transferred onto a specific Asp residue on the RR. The activated RR can then effect changes in cellular physiology, often by regulating gene expression. Two-component pathways thus often enable cells to sense and respond to stimuli by inducing changes in transcription.
